AGORA2 Escherichia coli MA6: Vitamin B6 metabolism
Organism: Escherichia coli MA6
15 reactions and 18 genes.

reaction | equation | compartment | EC | gene rule | PMID
E4PD: Erythrose 4-phosphate dehydrogenase | D-Erythrose 4-phosphate + H2O + NAD+ <=> 4-Phospho-D-erythronate + 2 H+ + NADH | cytosol | 1.2.1.72 | 1005557.3.2281.peg | -
PERD: Erythronate 4-phosphate (4per) dehydrogenase | 4-Phospho-D-erythronate + NAD+ <=> H+ + NADH + 2-Oxo-3-hydroxy-4-phosphobutanoate | cytosol | 1.1.1.290 | 1005557.3.3422_3.peg | -
OHPBAT: O-Phospho-4-hydroxy-L-threonine:2-oxoglutarate aminotransferase | L-glutamate + 2-Oxo-3-hydroxy-4-phosphobutanoate <=> 2-Oxoglutarate + O-Phospho-4-hydroxy-L-threonine | cytosol | 2.6.1.52 | 1005557.3.1468.peg | -
4HTHRS: 4-Hydroxy-L-threonine synthase | H2O + O-Phospho-4-hydroxy-L-threonine => 4-Hydroxy-L-threonine + phosphate | cytosol | 4.2.3.1 | BE28_RS23565 or WP_000781063.1 | -
PHTHRDH: NAD-dependent threonine 4-phosphate dehydrogenase | NAD+ + O-Phospho-4-hydroxy-L-threonine <=> 2-Amino-3-oxo-4-phosphonooxybutyrate + H+ + NADH | cytosol | 1.1.1.262 | 1005557.3.439_6.peg | -
AMOPBHL: 4-hydroxythreonine-4-phosphate dehydrogenase | 2-Amino-3-oxo-4-phosphonooxybutyrate + H+ => 3-Amino-2-oxopropyl phosphate + CO2 | cytosol | 1.1.1.262 | BE28_RS23330 or WP_000241259.1 | -
PDX5PSYN: pyridoxine 5-phosphate synthase | 3-Amino-2-oxopropyl phosphate + 1-deoxy-D-xylulose 5-phosphate => 2 H2O + H+ + Pyridoxine 5-phosphate + phosphate | cytosol | 2.6.99.2 | 1005557.3.3662.peg | -
PDX5PO: Pyridoxine 5-Phosphate Oxidase | O2 + Pyridoxine 5-phosphate => Hydrogen peroxide + Pyridoxal 5-phosphate | cytosol | 1.4.3.5 | 1005557.3.2537.peg | -
PYDXPP: Pyridoxal 5-Phosphate Phosphatase | H2O + Pyridoxal 5-phosphate => phosphate + Pyridoxal | cytosol | 3.1.3.74 | 1005557.3.1253_16.peg | -
PYDXK: Pyridoxal Kinase | ATP + Pyridoxal => ADP + H+ + Pyridoxal 5-phosphate | cytosol | 2.7.1.35 | 1005557.3.2535_11.peg or 1005557.3.3513_11.peg | -
PDX5PO2: pyridoxine 5-phosphate oxidase (anaerboic | NAD+ + Pyridoxine 5-phosphate => H+ + NADH + Pyridoxal 5-phosphate | cytosol | 1.4.3.5 | - | -
POTOR: 4-(phosphonooxy)threonine:NAD oxidoreductase | NAD+ + O-Phospho-4-hydroxy-L-threonine <=> 3-Amino-2-oxopropyl phosphate + CO2 + NADH | cytosol | - | WP_000241259.1 or BE28_RS23330 | -
PYDAMK: Pyridoxamine Kinase | ATP + Pyridoxamine => ADP + H+ + Pyridoxamine 5-phosphate | cytosol | 2.7.1.35 | (BE28_RS08820 or BE28_RS13320) or (BE28_RS23570 or WP_000241671.1) | -
PYAM5POr: Pyridoxamine 5-Phosphate Oxidase | H2O + O2 + Pyridoxamine 5-phosphate => Hydrogen peroxide + Ammonium + Pyridoxal 5-phosphate | cytosol | 1.4.3.5 | BE28_RS13310 | -
PYDXNK: Pyridoxine Kinase | ATP + Pyridoxine => ADP + H+ + Pyridoxine 5-phosphate | cytosol | 2.7.1.35 | (BE28_RS13320 or BE28_RS08820) or (WP_000241671.1 or BE28_RS23570) | -